Biosynthesis of various plant secondary metabolites - Listeria monocytogenes HCC23 (serotype 4a)
KEGG pathway lmh00999
Organism: Listeria monocytogenes HCC23 (serotype 4a) (Prokaryotes > Bacteria > Bacilli > Listeria)
Derived from the reference map by orthology, which does not show that the pathway is active here.
Class: Metabolism > Biosynthesis of other secondary metabolites

## Reactions
  L-Methionine => S-Adenosyl-L-methionine. Orthophosphate + Diphosphate + S-Adenosyl-L-methionine <=> ATP + L-Methionine + H2O (R00177, EC 2.5.1.6). Catalysed by S-adenosylmethionine synthetase: metK (LMHCC_0901).
  cis-beta-D-Glucosyl-2-hydroxycinnamate => cis-2-Hydroxycinnamate. cis-beta-D-Glucosyl-2-hydroxycinnamate + H2O <=> cis-2-Hydroxycinnamate + D-Glucose (R04998, EC 3.2.1.21). Catalysed by beta-glucosidase: LMHCC_0836, LMHCC_2741; beta-glucosidase: LMHCC_2264.
  3-Dehydroshikimate => 3,5-Dehydroshikimate. 3-Dehydroshikimate + NADP+ <=> 3,5-Dehydroshikimate + NADPH + H+ (R12885, EC 1.1.1.25). Catalysed by shikimate dehydrogenase: aroE (LMHCC_1080).
